One subsystem of v4.1.2 (JBiaggi/GECKO), a genome-scale metabolic model of Yarrowia lipolytica: 143 reactions and 17 genes (part 1 of 2).

- 0.808164 prot_Q05493 [cytoplasm] + 3-oxooctadecanoyl-CoA [peroxisome] + coenzyme A [peroxisome] → acetyl-CoA [peroxisome] + palmitoyl-CoA [peroxisome]. acetyl-CoA C-acyltransferase (palmitoyl-CoA) (EC 2.3.1.16), encoded by YALI0E18568g. Reaction included due to orthology and bidirectional BLAST with S. cerevisiae gene, added by getModelFromHomology
- 0.277813 prot_O74936 [cytoplasm] + oxygen [peroxisome] + palmitoyl-CoA [peroxisome] → hexadec-2-enoyl-CoA [peroxisome] + hydrogen peroxide [peroxisome]. acyl-CoA oxidase (hexadecanoyl-CoA) (EC 1.3.3.6), encoded by YALI0D24750g.
- 3.81863 prot_Q6C1N6 [cytoplasm] + H2O [peroxisome] + palmitoyl-CoA [peroxisome] → coenzyme A [peroxisome] + H+ [peroxisome] + palmitate [peroxisome]. peroxisomal acyl-CoA thioesterase (EC 3.1.2.2), encoded by YALI0F14729g. PMID 10092594. Reaction included due to orthology with S. cerevisiae gene, added by getModelFromHomology
- 0.808164 prot_Q05493 [cytoplasm] + 3-oxohexacosanoyl-CoA [peroxisome] + coenzyme A [peroxisome] → acetyl-CoA [peroxisome] + tetracosanoyl-CoA [peroxisome]. acetyl-CoA C-acyltransferase (tetracosanoyl-CoA) (EC 2.3.1.16), encoded by YALI0E18568g. Reaction included due to orthology and bidirectional BLAST with S. cerevisiae gene, added by getModelFromHomology
- 2.49909 prot_O74934 [cytoplasm] + oxygen [peroxisome] + tetracosanoyl-CoA [peroxisome] → hydrogen peroxide [peroxisome] + trans-tetracos-2-enoyl-CoA [peroxisome]. acyl-CoA oxidase (tetracosanoyl-CoA) (EC 1.3.3.6), encoded by YALI0E32835g. PMID 12697341. POX2, POX4, POX5
- 2.50977 prot_Q6C6T0 [cytoplasm] + oxygen [peroxisome] + tetracosanoyl-CoA [peroxisome] → hydrogen peroxide [peroxisome] + trans-tetracos-2-enoyl-CoA [peroxisome]. acyl-CoA oxidase (tetracosanoyl-CoA) (EC 1.3.3.6), encoded by YALI0E06567g. PMID 12697341. POX2, POX4, POX5
- 2.52264 prot_O74936 [cytoplasm] + oxygen [peroxisome] + tetracosanoyl-CoA [peroxisome] → hydrogen peroxide [peroxisome] + trans-tetracos-2-enoyl-CoA [peroxisome]. acyl-CoA oxidase (tetracosanoyl-CoA) (EC 1.3.3.6), encoded by YALI0D24750g. PMID 12697341. POX2, POX4, POX5
- 2.53363 prot_F2Z630 [cytoplasm] + oxygen [peroxisome] + tetracosanoyl-CoA [peroxisome] → hydrogen peroxide [peroxisome] + trans-tetracos-2-enoyl-CoA [peroxisome]. acyl-CoA oxidase (tetracosanoyl-CoA) (EC 1.3.3.6), encoded by YALI0C23859g. PMID 12697341. POX2, POX4, POX5
- 2.56409 prot_F2Z627 [cytoplasm] + oxygen [peroxisome] + tetracosanoyl-CoA [peroxisome] → hydrogen peroxide [peroxisome] + trans-tetracos-2-enoyl-CoA [peroxisome]. acyl-CoA oxidase (tetracosanoyl-CoA) (EC 1.3.3.6), encoded by YALI0E27654g. PMID 12697341. POX2, POX4, POX5
- 2.54466 prot_O74935 [cytoplasm] + oxygen [peroxisome] + tetracosanoyl-CoA [peroxisome] → hydrogen peroxide [peroxisome] + trans-tetracos-2-enoyl-CoA [peroxisome]. acyl-CoA oxidase (tetracosanoyl-CoA) (EC 1.3.3.6), encoded by YALI0F10857g. PMID 12697341. POX2, POX4, POX5
- 0.808164 prot_Q05493 [cytoplasm] + 3-oxopalmitoyl-CoA [peroxisome] + coenzyme A [peroxisome] → acetyl-CoA [peroxisome] + myristoyl-CoA [peroxisome]. acetyl-CoA C-acyltransferase (myristoyl-CoA) (EC 2.3.1.16), encoded by YALI0E18568g. Reaction included due to orthology and bidirectional BLAST with S. cerevisiae gene, added by getModelFromHomology
- 2.52264 prot_O74936 [cytoplasm] + myristoyl-CoA [peroxisome] + oxygen [peroxisome] → hydrogen peroxide [peroxisome] + trans-tetradec-2-enoyl-CoA [peroxisome]. acyl-CoA oxidase (tetradecanoyl-CoA) (EC 1.3.3.6), encoded by YALI0D24750g.
- 3.42229 prot_Q6C1N6 [cytoplasm] + H2O [peroxisome] + myristoyl-CoA [peroxisome] → coenzyme A [peroxisome] + H+ [peroxisome] + myristate [peroxisome]. peroxisomal acyl-CoA thioesterase (EC 3.1.2.2), encoded by YALI0F14729g. PMID 10092594. Reaction included due to orthology with S. cerevisiae gene, added by getModelFromHomology
- 0.808164 prot_Q05493 [cytoplasm] + 3-oxotetradecanoyl-CoA [peroxisome] + coenzyme A [peroxisome] → acetyl-CoA [peroxisome] + lauroyl-CoA [peroxisome]. acetyl-CoA C-acyltransferase (lauroyl-CoA) (EC 2.3.1.16), encoded by YALI0E18568g. Reaction included due to orthology and bidirectional BLAST with S. cerevisiae gene, added by getModelFromHomology
- 2.52264 prot_O74936 [cytoplasm] + lauroyl-CoA [peroxisome] + oxygen [peroxisome] → hydrogen peroxide [peroxisome] + trans-dodec-2-enoyl-CoA [peroxisome]. acyl-CoA oxidase (dodecanoyl-CoA) (EC 1.3.3.6), encoded by YALI0D24750g.
- 3.14898 prot_Q6C1N6 [cytoplasm] + H2O [peroxisome] + lauroyl-CoA [peroxisome] → coenzyme A [peroxisome] + H+ [peroxisome] + laurate [peroxisome]. peroxisomal acyl-CoA thioesterase (EC 3.1.2.2), encoded by YALI0F14729g. PMID 10092594. Reaction included due to orthology with S. cerevisiae gene, added by getModelFromHomology
- 0.808164 prot_Q05493 [cytoplasm] + 3-oxodecanoyl-CoA [peroxisome] + coenzyme A [peroxisome] → acetyl-CoA [peroxisome] + octanoyl-CoA [peroxisome]. acetyl-CoA C-acyltransferase (octanoyl-CoA) (EC 2.3.1.16), encoded by YALI0E18568g. Reaction included due to orthology and bidirectional BLAST with S. cerevisiae gene, added by getModelFromHomology
- 2.61601 prot_Q6C1N6 [cytoplasm] + H2O [peroxisome] + octanoyl-CoA [peroxisome] → coenzyme A [peroxisome] + H+ [peroxisome] + octanoate [peroxisome]. peroxisomal acyl-CoA thioesterase (EC 3.1.2.2), encoded by YALI0F14729g. PMID 10092594. Reaction included due to orthology with S. cerevisiae gene, added by getModelFromHomology
- 6.2448 prot_O74936 [cytoplasm] + octanoyl-CoA [peroxisome] + oxygen [peroxisome] → hydrogen peroxide [peroxisome] + trans-oct-2-enoyl-CoA [peroxisome]. acyl-CoA oxidase (octanoyl-CoA) (EC 1.3.3.6), encoded by YALI0D24750g. PMID 12697341. POX3, POX4, POX5
- octanoyl-CoA + oxygen → hydrogen peroxide + trans-oct-2-enoyl-CoA in the peroxisome. acyl-CoA oxidase (octanoyl-CoA) (EC 1.3.3.6), encoded by YALI0D27654g. PMID 12697341. POX3, POX4, POX5
- 6.27201 prot_F2Z630 [cytoplasm] + octanoyl-CoA [peroxisome] + oxygen [peroxisome] → hydrogen peroxide [peroxisome] + trans-oct-2-enoyl-CoA [peroxisome]. acyl-CoA oxidase (octanoyl-CoA) (EC 1.3.3.6), encoded by YALI0C23859g. PMID 12697341. POX3, POX4, POX5
- 0.808164 prot_Q05493 [cytoplasm] + 3-oxolauroyl-CoA [peroxisome] + coenzyme A [peroxisome] → acetyl-CoA [peroxisome] + decanoyl-CoA [peroxisome]. acetyl-CoA C-acyltransferase (decanoyl-CoA) (EC 2.3.1.16), encoded by YALI0E18568g. Reaction included due to orthology and bidirectional BLAST with S. cerevisiae gene, added by getModelFromHomology
- 14.163 prot_O74936 [cytoplasm] + decanoyl-CoA [peroxisome] + oxygen [peroxisome] → hydrogen peroxide [peroxisome] + trans-dec-2-enoyl-CoA [peroxisome]. acyl-CoA oxidase (decanoyl-CoA) (EC 1.3.3.6), encoded by YALI0D24750g.
- 2.88431 prot_Q6C1N6 [cytoplasm] + decanoyl-CoA [peroxisome] + H2O [peroxisome] → coenzyme A [peroxisome] + decanoate [peroxisome] + H+ [peroxisome]. peroxisomal acyl-CoA thioesterase (EC 3.1.2.2), encoded by YALI0F14729g. PMID 10092594. Reaction included due to orthology with S. cerevisiae gene, added by getModelFromHomology
- 2.52264 prot_O74936 [cytoplasm] + hexacosanoyl-CoA [peroxisome] + oxygen [peroxisome] → hydrogen peroxide [peroxisome] + trans-hexacos-2-enoyl-CoA [peroxisome]. acyl-CoA oxidase (hexacosanoyl-CoA) (EC 1.3.3.6), encoded by YALI0D24750g.
- 0.0682009 prot_Q6CBC8 [cytoplasm] + H+ [mitochondrion] + NADPH [mitochondrion] + acetoacetyl-ACP [mitochondrion] → NADP(+) [mitochondrion] + 3-hydroxybutanoyl-ACP [mitochondrion]. 3-oxoacyl-ACP reductase (3-hydroxybutanoyl-ACP) (EC 1.1.1.100), encoded by YALI0C19965g. PMID 9388293. Reaction included due to orthology with S. cerevisiae gene, added by getModelFromHomology
- 0.0621702 prot_Q6CA49 [cytoplasm] + H+ [mitochondrion] + NADPH [mitochondrion] + acetoacetyl-ACP [mitochondrion] → NADP(+) [mitochondrion] + 3-hydroxybutanoyl-ACP [mitochondrion]. 3-oxoacyl-ACP reductase (3-hydroxybutanoyl-ACP) (EC 1.1.1.100), encoded by YALI0D05929g. PMID 9388293. Reaction included due to orthology with S. cerevisiae gene, added by getModelFromHomology
- 0.0639551 prot_Q6BZY3 [cytoplasm] + H+ [mitochondrion] + NADPH [mitochondrion] + acetoacetyl-ACP [mitochondrion] → NADP(+) [mitochondrion] + 3-hydroxybutanoyl-ACP [mitochondrion]. 3-oxoacyl-ACP reductase (3-hydroxybutanoyl-ACP) (EC 1.1.1.100), encoded by YALI0F29975g. PMID 9388293. Reaction included due to orthology with S. cerevisiae gene, added by getModelFromHomology
- 0.0682009 prot_Q6CBC8 [cytoplasm] + H+ [mitochondrion] + NADPH [mitochondrion] + 3-oxo-hexanoyl-ACP [mitochondrion] → NADP(+) [mitochondrion] + 3-hydroxyhexanoyl-ACP [mitochondrion]. 3-oxoacyl-ACP reductase (3-hydroxyhexanoyl-ACP) (EC 1.1.1.100), encoded by YALI0C19965g. PMID 9388293. Reaction included due to orthology with S. cerevisiae gene, added by getModelFromHomology
- 0.0621702 prot_Q6CA49 [cytoplasm] + H+ [mitochondrion] + NADPH [mitochondrion] + 3-oxo-hexanoyl-ACP [mitochondrion] → NADP(+) [mitochondrion] + 3-hydroxyhexanoyl-ACP [mitochondrion]. 3-oxoacyl-ACP reductase (3-hydroxyhexanoyl-ACP) (EC 1.1.1.100), encoded by YALI0D05929g. PMID 9388293. Reaction included due to orthology with S. cerevisiae gene, added by getModelFromHomology
- 0.0639551 prot_Q6BZY3 [cytoplasm] + H+ [mitochondrion] + NADPH [mitochondrion] + 3-oxo-hexanoyl-ACP [mitochondrion] → NADP(+) [mitochondrion] + 3-hydroxyhexanoyl-ACP [mitochondrion]. 3-oxoacyl-ACP reductase (3-hydroxyhexanoyl-ACP) (EC 1.1.1.100), encoded by YALI0F29975g. PMID 9388293. Reaction included due to orthology with S. cerevisiae gene, added by getModelFromHomology
- 0.0682009 prot_Q6CBC8 [cytoplasm] + H+ [mitochondrion] + NADPH [mitochondrion] + 3-oxo-octanoyl-ACP [mitochondrion] → NADP(+) [mitochondrion] + 3-hydroxyoctanoyl-ACP [mitochondrion]. 3-oxoacyl-ACP reductase (3-hydroxyoctanoyl-ACP) (EC 1.1.1.100), encoded by YALI0C19965g. PMID 9388293. Reaction included due to orthology with S. cerevisiae gene, added by getModelFromHomology
- 0.0621702 prot_Q6CA49 [cytoplasm] + H+ [mitochondrion] + NADPH [mitochondrion] + 3-oxo-octanoyl-ACP [mitochondrion] → NADP(+) [mitochondrion] + 3-hydroxyoctanoyl-ACP [mitochondrion]. 3-oxoacyl-ACP reductase (3-hydroxyoctanoyl-ACP) (EC 1.1.1.100), encoded by YALI0D05929g. PMID 9388293. Reaction included due to orthology with S. cerevisiae gene, added by getModelFromHomology
- 0.0639551 prot_Q6BZY3 [cytoplasm] + H+ [mitochondrion] + NADPH [mitochondrion] + 3-oxo-octanoyl-ACP [mitochondrion] → NADP(+) [mitochondrion] + 3-hydroxyoctanoyl-ACP [mitochondrion]. 3-oxoacyl-ACP reductase (3-hydroxyoctanoyl-ACP) (EC 1.1.1.100), encoded by YALI0F29975g. PMID 9388293. Reaction included due to orthology with S. cerevisiae gene, added by getModelFromHomology
- 27.9977 prot_Q6CDY7 [cytoplasm] + lauroyl-CoA [endoplasmic reticulum membrane] + malonyl-CoA [endoplasmic reticulum membrane] + H+ [endoplasmic reticulum membrane] → carbon dioxide [endoplasmic reticulum membrane] + coenzyme A [endoplasmic reticulum membrane] + 3-oxotetradecanoyl-CoA [endoplasmic reticulum membrane]. elongase I (3-oxotetradecanoyl-CoA) (EC 2.3.1.199), encoded by YALI0B20196g. PMID 22345606. Reaction included due to bidirectional BLAST with S. cerevisiae gene, added by getModelFromHomology
- 0.417887 prot_Q6CHP1 [cytoplasm] + H+ [endoplasmic reticulum membrane] + 3-oxotetradecanoyl-CoA [endoplasmic reticulum membrane] + NADPH [endoplasmic reticulum membrane] → NADP(+) [endoplasmic reticulum membrane] + (S)-3-hydroxytetradecanoyl-CoA [endoplasmic reticulum membrane]. B-ketoacyl-CoA reductase ((S)-3-hydroxytetradecanoyl-CoA) (EC 1.1.1.330), encoded by YALI0A06787g. PMID 22345606. Reaction included due to orthology and bidirectional BLAST with S. cerevisiae gene, added by getModelFromHomology
- 5.32277 prot_Q6C203 [cytoplasm] + (S)-3-hydroxytetradecanoyl-CoA [endoplasmic reticulum membrane] → H2O [endoplasmic reticulum membrane] + trans-tetradec-2-enoyl-CoA [endoplasmic reticulum membrane]. B-hydroxyacyl-CoA dehydratase (trans-tetradec-2-enoyl-CoA) (EC 4.2.1.134), encoded by YALI0F11935g. PMID 22345606. Reaction included due to orthology with S. cerevisiae gene, added by getModelFromHomology
- 6.02777 prot_Q6C203 [cytoplasm] + H2O [endoplasmic reticulum membrane] + trans-tetradec-2-enoyl-CoA [endoplasmic reticulum membrane] → (S)-3-hydroxytetradecanoyl-CoA [endoplasmic reticulum membrane]. B-hydroxyacyl-CoA dehydratase (trans-tetradec-2-enoyl-CoA) (reversible) (EC 4.2.1.134), encoded by YALI0F11935g. PMID 22345606. Reaction included due to orthology with S. cerevisiae gene, added by getModelFromHomology
- 69.9179 prot_Q6CHU1 [cytoplasm] + H+ [endoplasmic reticulum membrane] + NADPH [endoplasmic reticulum membrane] + trans-tetradec-2-enoyl-CoA [endoplasmic reticulum membrane] → myristoyl-CoA [endoplasmic reticulum membrane] + NADP(+) [endoplasmic reticulum membrane]. trans-2-enoyl-CoA reductase (n-C14:0CoA) (EC 1.3.1.93), encoded by YALI0A04983g. PMID 22345606. Reaction included due to orthology with S. cerevisiae gene, added by getModelFromHomology
- 28.3258 prot_Q6CDY7 [cytoplasm] + malonyl-CoA [endoplasmic reticulum membrane] + H+ [endoplasmic reticulum membrane] + myristoyl-CoA [endoplasmic reticulum membrane] → carbon dioxide [endoplasmic reticulum membrane] + coenzyme A [endoplasmic reticulum membrane] + 3-oxopalmitoyl-CoA [endoplasmic reticulum membrane]. elongase I (3-oxopalmitoyl-CoA) (EC 2.3.1.199), encoded by YALI0B20196g. PMID 22345606. Reaction included due to bidirectional BLAST with S. cerevisiae gene, added by getModelFromHomology
- 0.439546 prot_Q6CHP1 [cytoplasm] + H+ [endoplasmic reticulum membrane] + 3-oxopalmitoyl-CoA [endoplasmic reticulum membrane] + NADPH [endoplasmic reticulum membrane] → NADP(+) [endoplasmic reticulum membrane] + (S)-3-hydroxypalmitoyl-CoA [endoplasmic reticulum membrane]. B-ketoacyl-CoA reductase ((S)-3-hydroxypalmitoyl-CoA) (EC 1.1.1.330), encoded by YALI0A06787g. PMID 22345606. Reaction included due to orthology and bidirectional BLAST with S. cerevisiae gene, added by getModelFromHomology
- 5.24684 prot_Q6C203 [cytoplasm] + (S)-3-hydroxypalmitoyl-CoA [endoplasmic reticulum membrane] → H2O [endoplasmic reticulum membrane] + trans-hexadec-2-enoyl-CoA [endoplasmic reticulum membrane]. B-hydroxyacyl-CoA dehydratase (trans-hexadec-2-enoyl-CoA) (EC 4.2.1.134), encoded by YALI0F11935g. PMID 22345606. Reaction included due to orthology with S. cerevisiae gene, added by getModelFromHomology
- 5.88678 prot_Q6C203 [cytoplasm] + H2O [endoplasmic reticulum membrane] + trans-hexadec-2-enoyl-CoA [endoplasmic reticulum membrane] → (S)-3-hydroxypalmitoyl-CoA [endoplasmic reticulum membrane]. B-hydroxyacyl-CoA dehydratase (trans-hexadec-2-enoyl-CoA) (reversible) (EC 4.2.1.134), encoded by YALI0F11935g. PMID 22345606. Reaction included due to orthology with S. cerevisiae gene, added by getModelFromHomology
- 69.778 prot_Q6CHU1 [cytoplasm] + H+ [endoplasmic reticulum membrane] + NADPH [endoplasmic reticulum membrane] + trans-hexadec-2-enoyl-CoA [endoplasmic reticulum membrane] → palmitoyl-CoA [endoplasmic reticulum membrane] + NADP(+) [endoplasmic reticulum membrane]. trans-2-enoyl-CoA reductase (n-C16:0CoA) (EC 1.3.1.93), encoded by YALI0A04983g. PMID 22345606. Reaction included due to orthology with S. cerevisiae gene, added by getModelFromHomology
- 28.6379 prot_Q6CDY7 [cytoplasm] + malonyl-CoA [endoplasmic reticulum membrane] + H+ [endoplasmic reticulum membrane] + palmitoyl-CoA [endoplasmic reticulum membrane] → carbon dioxide [endoplasmic reticulum membrane] + coenzyme A [endoplasmic reticulum membrane] + 3-oxooctadecanoyl-CoA [endoplasmic reticulum membrane]. elongase II (3-oxooctadecanoyl-CoA) (EC 2.3.1.199), encoded by YALI0B20196g. PMID 22345606. Reaction included due to bidirectional BLAST with S. cerevisiae gene, added by getModelFromHomology
- 0.460274 prot_Q6CHP1 [cytoplasm] + H+ [endoplasmic reticulum membrane] + 3-oxooctadecanoyl-CoA [endoplasmic reticulum membrane] + NADPH [endoplasmic reticulum membrane] → NADP(+) [endoplasmic reticulum membrane] + 3-hydroxyoctadecanoyl-CoA [endoplasmic reticulum membrane]. B-ketoacyl-CoA reductase (3-hydroxyoctadecanoyl-CoA) (EC 1.1.1.330), encoded by YALI0A06787g. PMID 22345606. Reaction included due to orthology and bidirectional BLAST with S. cerevisiae gene, added by getModelFromHomology
- 5.17905 prot_Q6C203 [cytoplasm] + 3-hydroxyoctadecanoyl-CoA [endoplasmic reticulum membrane] → H2O [endoplasmic reticulum membrane] + trans-octadec-2-enoyl-CoA [endoplasmic reticulum membrane]. B-hydroxyacyl-CoA dehydratase (trans-octadec-2-enoyl-CoA) (EC 4.2.1.134), encoded by YALI0F11935g. PMID 22345606. Reaction included due to orthology with S. cerevisiae gene, added by getModelFromHomology
- 5.78704 prot_Q6C203 [cytoplasm] + H2O [endoplasmic reticulum membrane] + trans-octadec-2-enoyl-CoA [endoplasmic reticulum membrane] → 3-hydroxyoctadecanoyl-CoA [endoplasmic reticulum membrane]. B-hydroxyacyl-CoA dehydratase (trans-octadec-2-enoyl-CoA) (reversible) (EC 4.2.1.134), encoded by YALI0F11935g. PMID 22345606. Reaction included due to orthology with S. cerevisiae gene, added by getModelFromHomology
- 69.6386 prot_Q6CHU1 [cytoplasm] + H+ [endoplasmic reticulum membrane] + NADPH [endoplasmic reticulum membrane] + trans-octadec-2-enoyl-CoA [endoplasmic reticulum membrane] → stearoyl-CoA [endoplasmic reticulum membrane] + NADP(+) [endoplasmic reticulum membrane]. trans-2-enoyl-CoA reductase (n-C18:0CoA) (EC 1.3.1.93), encoded by YALI0A04983g. PMID 22345606. Reaction included due to orthology with S. cerevisiae gene, added by getModelFromHomology
- 28.9812 prot_Q6CDY7 [cytoplasm] + malonyl-CoA [endoplasmic reticulum membrane] + H+ [endoplasmic reticulum membrane] + stearoyl-CoA [endoplasmic reticulum membrane] → carbon dioxide [endoplasmic reticulum membrane] + coenzyme A [endoplasmic reticulum membrane] + 3-oxoicosanoyl-CoA [endoplasmic reticulum membrane]. elongase II or III (3-oxoicosanoyl-CoA) (EC 2.3.1.199), encoded by YALI0B20196g. PMID 22345606. Reaction included due to orthology and bidirectional BLAST with S. cerevisiae gene, added by getModelFromHomology
- 0.480104 prot_Q6CHP1 [cytoplasm] + H+ [endoplasmic reticulum membrane] + 3-oxoicosanoyl-CoA [endoplasmic reticulum membrane] + NADPH [endoplasmic reticulum membrane] → NADP(+) [endoplasmic reticulum membrane] + 3-hydroxyicosanoyl-CoA [endoplasmic reticulum membrane]. B-ketoacyl-CoA reductase (3-hydroxyicosanoyl-CoA) (EC 1.1.1.330), encoded by YALI0A06787g. PMID 22345606. Reaction included due to orthology and bidirectional BLAST with S. cerevisiae gene, added by getModelFromHomology
- 5.12827 prot_Q6C203 [cytoplasm] + 3-hydroxyicosanoyl-CoA [endoplasmic reticulum membrane] → H2O [endoplasmic reticulum membrane] + trans-icos-2-enoyl-CoA [endoplasmic reticulum membrane]. B-hydroxyacyl-CoA dehydratase (trans-icos-2-enoyl-CoA) (EC 4.2.1.134), encoded by YALI0F11935g. PMID 22345606. Reaction included due to orthology with S. cerevisiae gene, added by getModelFromHomology
- 0.0586375 prot_Q6C203 [cytoplasm] + H2O [endoplasmic reticulum membrane] + trans-icos-2-enoyl-CoA [endoplasmic reticulum membrane] → 3-hydroxyicosanoyl-CoA [endoplasmic reticulum membrane]. B-hydroxyacyl-CoA dehydratase (trans-icos-2-enoyl-CoA) (reversible) (EC 4.2.1.134), encoded by YALI0F11935g. PMID 22345606. Reaction included due to orthology with S. cerevisiae gene, added by getModelFromHomology
- 0.271681 prot_Q6CHU1 [cytoplasm] + H+ [endoplasmic reticulum membrane] + NADPH [endoplasmic reticulum membrane] + trans-icos-2-enoyl-CoA [endoplasmic reticulum membrane] → icosanoyl-CoA [endoplasmic reticulum membrane] + NADP(+) [endoplasmic reticulum membrane]. trans-2-enoyl-CoA reductase (n-C20:0CoA) (EC 1.3.1.93), encoded by YALI0A04983g. PMID 22345606. Reaction included due to orthology with S. cerevisiae gene, added by getModelFromHomology
- 29.3743 prot_Q6CDY7 [cytoplasm] + malonyl-CoA [endoplasmic reticulum membrane] + H+ [endoplasmic reticulum membrane] + icosanoyl-CoA [endoplasmic reticulum membrane] → carbon dioxide [endoplasmic reticulum membrane] + coenzyme A [endoplasmic reticulum membrane] + 3-oxodocosanoyl-CoA [endoplasmic reticulum membrane]. elongase II or III (3-oxodocosanoyl-CoA) (EC 2.3.1.199), encoded by YALI0B20196g. PMID 22345606. Reaction included due to orthology and bidirectional BLAST with S. cerevisiae gene, added by getModelFromHomology
- 0.49908 prot_Q6CHP1 [cytoplasm] + H+ [endoplasmic reticulum membrane] + 3-oxodocosanoyl-CoA [endoplasmic reticulum membrane] + NADPH [endoplasmic reticulum membrane] → NADP(+) [endoplasmic reticulum membrane] + 3-hydroxydocosanoyl-CoA [endoplasmic reticulum membrane]. B-ketoacyl-CoA reductase (3-hydroxydocosanoyl-CoA) (EC 1.1.1.330), encoded by YALI0A06787g. PMID 22345606. Reaction included due to orthology and bidirectional BLAST with S. cerevisiae gene, added by getModelFromHomology
- 5.08387 prot_Q6C203 [cytoplasm] + 3-hydroxydocosanoyl-CoA [endoplasmic reticulum membrane] → H2O [endoplasmic reticulum membrane] + trans-docos-2-enoyl-CoA [endoplasmic reticulum membrane]. B-hydroxyacyl-CoA dehydratase (trans-docos-2-enoyl-CoA) (EC 4.2.1.134), encoded by YALI0F11935g. PMID 22345606. Reaction included due to orthology with S. cerevisiae gene, added by getModelFromHomology
- 6.48121 prot_Q6C203 [cytoplasm] + H2O [endoplasmic reticulum membrane] + trans-docos-2-enoyl-CoA [endoplasmic reticulum membrane] → 3-hydroxydocosanoyl-CoA [endoplasmic reticulum membrane]. B-hydroxyacyl-CoA dehydratase (trans-docos-2-enoyl-CoA) (reversible) (EC 4.2.1.134), encoded by YALI0F11935g. PMID 22345606. Reaction included due to orthology with S. cerevisiae gene, added by getModelFromHomology
- 62.8212 prot_Q6CHU1 [cytoplasm] + H+ [endoplasmic reticulum membrane] + NADPH [endoplasmic reticulum membrane] + trans-docos-2-enoyl-CoA [endoplasmic reticulum membrane] → docosanoyl-CoA [endoplasmic reticulum membrane] + NADP(+) [endoplasmic reticulum membrane]. trans-2-enoyl-CoA reductase (n-C22:0CoA) (EC 1.3.1.93), encoded by YALI0A04983g. PMID 22345606. Reaction included due to orthology with S. cerevisiae gene, added by getModelFromHomology
- 29.7356 prot_Q6CDY7 [cytoplasm] + malonyl-CoA [endoplasmic reticulum membrane] + H+ [endoplasmic reticulum membrane] + docosanoyl-CoA [endoplasmic reticulum membrane] → carbon dioxide [endoplasmic reticulum membrane] + coenzyme A [endoplasmic reticulum membrane] + 3-oxotetracosanoyl-CoA [endoplasmic reticulum membrane]. elongase II or III (3-oxotetracosanoyl-CoA) (EC 2.3.1.199), encoded by YALI0B20196g. PMID 22345606. Reaction included due to orthology and bidirectional BLAST with S. cerevisiae gene, added by getModelFromHomology
- 0.51724 prot_Q6CHP1 [cytoplasm] + H+ [endoplasmic reticulum membrane] + 3-oxotetracosanoyl-CoA [endoplasmic reticulum membrane] + NADPH [endoplasmic reticulum membrane] → NADP(+) [endoplasmic reticulum membrane] + 3-hydroxytetracosanoyl-CoA [endoplasmic reticulum membrane]. B-ketoacyl-CoA reductase (3-hydroxytetracosanoyl-CoA) (EC 1.1.1.330), encoded by YALI0A06787g. PMID 22345606. Reaction included due to orthology and bidirectional BLAST with S. cerevisiae gene, added by getModelFromHomology
- 5.04328 prot_Q6C203 [cytoplasm] + 3-hydroxytetracosanoyl-CoA [endoplasmic reticulum membrane] → H2O [endoplasmic reticulum membrane] + trans-tetracos-2-enoyl-CoA [endoplasmic reticulum membrane]. B-hydroxyacyl-CoA dehydratase (trans-tetracos-2-enoyl-CoA) (EC 4.2.1.134), encoded by YALI0F11935g. PMID 22345606. Reaction included due to orthology with S. cerevisiae gene, added by getModelFromHomology
- 0.0586375 prot_Q6C203 [cytoplasm] + H2O [endoplasmic reticulum membrane] + trans-tetracos-2-enoyl-CoA [endoplasmic reticulum membrane] → 3-hydroxytetracosanoyl-CoA [endoplasmic reticulum membrane]. B-hydroxyacyl-CoA dehydratase (trans-tetracos-2-enoyl-CoA) (reversible) (EC 4.2.1.134), encoded by YALI0F11935g. PMID 22345606. Reaction included due to orthology with S. cerevisiae gene, added by getModelFromHomology
- 0.271681 prot_Q6CHU1 [cytoplasm] + H+ [endoplasmic reticulum membrane] + NADPH [endoplasmic reticulum membrane] + trans-tetracos-2-enoyl-CoA [endoplasmic reticulum membrane] → tetracosanoyl-CoA [endoplasmic reticulum membrane] + NADP(+) [endoplasmic reticulum membrane]. trans-2-enoyl-CoA reductase (n-C24:0CoA) (EC 1.3.1.93), encoded by YALI0A04983g. PMID 22345606. Reaction included due to orthology with S. cerevisiae gene, added by getModelFromHomology
- 30.0797 prot_Q6CDY7 [cytoplasm] + malonyl-CoA [endoplasmic reticulum membrane] + H+ [endoplasmic reticulum membrane] + tetracosanoyl-CoA [endoplasmic reticulum membrane] → carbon dioxide [endoplasmic reticulum membrane] + coenzyme A [endoplasmic reticulum membrane] + 3-oxohexacosanoyl-CoA [endoplasmic reticulum membrane]. elongase III (3-oxohexacosanoyl-CoA) (EC 2.3.1.199), encoded by YALI0B20196g. PMID 22345606. Reaction included due to orthology and bidirectional BLAST with S. cerevisiae gene, added by getModelFromHomology

Subsystem: Biosynthesis of unsaturated fatty acids